2-Oxocarboxylic acid metabolism - Porphyrobacter sp. HT-58-2
KEGG pathway phz01210
Organism: Porphyrobacter sp. HT-58-2 (Prokaryotes > Bacteria > Alphaproteobacteria > Porphyrobacter)
Genes are placed on KEGG's reference pathway by orthology. The organism may not use every step.
Class: Pathway map

Valine/isoleucine biosynthesis, pyruvate => valine / 2-oxobutanoate => isoleucine (module M00019, complete in this genome):
1. Pyruvate => (S)-2-Acetolactate. (S)-2-Acetolactate + CO2 <=> 2 Pyruvate (R00226, EC 2.2.1.6). Catalysed by acetolactate synthase I/II/III large subunit: CHX26_08615, ilvB (CHX26_10465), CHX26_13285; acetolactate synthase I/III small subunit: CHX26_10460.
2. (S)-2-Acetolactate <=> 3-Hydroxy-3-methyl-2-oxobutanoic acid (R05071, EC 1.1.1.86). Catalysed by ketol-acid reductoisomerase: CHX26_10455.
3. 3-Hydroxy-3-methyl-2-oxobutanoic acid => (R)-2,3-Dihydroxy-3-methylbutanoate. (R)-2,3-Dihydroxy-3-methylbutanoate + NADP+ <=> 3-Hydroxy-3-methyl-2-oxobutanoic acid + NADPH + H+ (R04440, EC 1.1.1.86). Catalysed by ketol-acid reductoisomerase: CHX26_10455.
Alternative to steps 2-3: (S)-2-Acetolactate => (R)-2,3-Dihydroxy-3-methylbutanoate. (R)-2,3-Dihydroxy-3-methylbutanoate + NADP+ <=> (S)-2-Acetolactate + NADPH + H+ (R04439, EC 1.1.1.86). Catalysed by ketol-acid reductoisomerase: CHX26_10455.
4. (R)-2,3-Dihydroxy-3-methylbutanoate => 3-Methyl-2-oxobutanoic acid. (R)-2,3-Dihydroxy-3-methylbutanoate <=> 3-Methyl-2-oxobutanoic acid + H2O (R04441, EC 4.2.1.9). Catalysed by dihydroxy-acid dehydratase: ilvD (CHX26_11640).
5. 3-Methyl-2-oxobutanoic acid <=> L-Valine. L-Valine + 2-Oxoglutarate <=> 3-Methyl-2-oxobutanoic acid + L-Glutamate (R01214, EC 2.6.1.42). Catalysed by branched-chain amino acid aminotransferase: CHX26_12790.
6. New starting compound: 2-Oxobutanoate => (S)-2-Aceto-2-hydroxybutanoate. Pyruvate + 2-Oxobutanoate <=> (S)-2-Aceto-2-hydroxybutanoate + CO2 (R08648, EC 2.2.1.6). Catalysed by acetolactate synthase I/II/III large subunit: CHX26_08615, ilvB, CHX26_13285; acetolactate synthase I/III small subunit: CHX26_10460.
7. (S)-2-Aceto-2-hydroxybutanoate <=> (R)-3-Hydroxy-3-methyl-2-oxopentanoate (R05069, EC 1.1.1.86). Catalysed by ketol-acid reductoisomerase: CHX26_10455.
8. (R)-3-Hydroxy-3-methyl-2-oxopentanoate => (R)-2,3-Dihydroxy-3-methylpentanoate. (R)-2,3-Dihydroxy-3-methylpentanoate + NADP+ <=> (R)-3-Hydroxy-3-methyl-2-oxopentanoate + NADPH + H+ (R05068, EC 1.1.1.86). Catalysed by ketol-acid reductoisomerase: CHX26_10455.
9. (R)-2,3-Dihydroxy-3-methylpentanoate => (S)-3-Methyl-2-oxopentanoic acid. (R)-2,3-Dihydroxy-3-methylpentanoate <=> (S)-3-Methyl-2-oxopentanoic acid + H2O (R05070, EC 4.2.1.9). Catalysed by dihydroxy-acid dehydratase: ilvD.
10. (S)-3-Methyl-2-oxopentanoic acid <=> L-Isoleucine. L-Isoleucine + 2-Oxoglutarate <=> (S)-3-Methyl-2-oxopentanoic acid + L-Glutamate (R02199, EC 2.6.1.42). Catalysed by branched-chain amino acid aminotransferase: CHX26_12790.

Citrate cycle, first carbon oxidation, oxaloacetate => 2-oxoglutarate (module M00010, complete in this genome):
1. Oxaloacetate + Acetyl-CoA => Citrate. Citrate + CoA <=> Acetyl-CoA + H2O + Oxaloacetate (R00351, EC 2.3.3.1). Catalysed by citrate synthase: CHX26_05175, CHX26_11325.
2. Citrate => Isocitrate. Citrate <=> cis-Aconitate + H2O (R01325, EC 4.2.1.3). Catalysed by aconitate hydratase: acnA (CHX26_04530). Then: Isocitrate <=> cis-Aconitate + H2O (R01900, EC 4.2.1.3). Catalysed by aconitate hydratase: acnA. Alternatively: Citrate <=> Isocitrate (R01324, EC 4.2.1.3). Catalysed by aconitate hydratase: acnA.
3. Isocitrate => 2-Oxoglutarate. Isocitrate + NADP+ <=> Oxalosuccinate + NADPH + H+ (R01899, EC 1.1.1.42). Catalysed by isocitrate dehydrogenase: CHX26_12300. Then: Oxalosuccinate <=> 2-Oxoglutarate + CO2 (R00268, EC 1.1.1.42). Catalysed by isocitrate dehydrogenase: CHX26_12300. Alternatively: Isocitrate + NADP+ <=> 2-Oxoglutarate + CO2 + NADPH + H+ (R00267, EC 1.1.1.42). Catalysed by isocitrate dehydrogenase: CHX26_12300.

Ornithine biosynthesis, glutamate => ornithine (module M00028, complete in this genome):
1. L-Glutamate => N-Acetyl-L-glutamate. Acetyl-CoA + L-Glutamate <=> CoA + N-Acetyl-L-glutamate (R00259, EC 2.3.1.1). Catalysed by glutamate N-acetyltransferase / amino-acid N-acetyltransferase: CHX26_10075.
2. N-Acetyl-L-glutamate => N-Acetyl-L-glutamate 5-phosphate. ATP + N-Acetyl-L-glutamate <=> ADP + N-Acetyl-L-glutamate 5-phosphate (R02649, EC 2.7.2.8). Catalysed by acetylglutamate kinase: argB (CHX26_03600).
3. N-Acetyl-L-glutamate 5-phosphate => N-Acetyl-L-glutamate 5-semialdehyde. N-Acetyl-L-glutamate 5-semialdehyde + Orthophosphate + NADP+ <=> N-Acetyl-L-glutamate 5-phosphate + NADPH + H+ (R03443, EC 1.2.1.38). Catalysed by N-acetyl-gamma-glutamyl-phosphate reductase: argC (CHX26_06920).
4. N-Acetyl-L-glutamate 5-semialdehyde => N-Acetylornithine. N-Acetylornithine + 2-Oxoglutarate <=> N-Acetyl-L-glutamate 5-semialdehyde + L-Glutamate (R02283, EC 2.6.1.11). Catalysed by acetylornithine/N-succinyldiaminopimelate aminotransferase: CHX26_01495.
5. N-Acetylornithine => L-Ornithine. N-Acetylornithine + L-Glutamate <=> L-Ornithine + N-Acetyl-L-glutamate (R02282, EC 2.3.1.35). Catalysed by glutamate N-acetyltransferase / amino-acid N-acetyltransferase: CHX26_10075.

Leucine biosynthesis, 2-oxoisovalerate => 2-oxoisocaproate (module M00432, complete in this genome):
1. 3-Methyl-2-oxobutanoic acid + Acetyl-CoA => alpha-Isopropylmalate. alpha-Isopropylmalate + CoA <=> Acetyl-CoA + 3-Methyl-2-oxobutanoic acid + H2O (R01213, EC 2.3.3.13). Catalysed by 2-isopropylmalate synthase: leuA (CHX26_10435).
2. alpha-Isopropylmalate => (2R,3S)-3-Isopropylmalate. alpha-Isopropylmalate <=> 2-Isopropylmaleate + H2O (R03968, EC 4.2.1.33). Catalysed by 3-isopropylmalate/(R)-2-methylmalate dehydratase large subunit: CHX26_05945, leuC (CHX26_14245); 3-isopropylmalate/(R)-2-methylmalate dehydratase small subunit: leuD (CHX26_05940), leuD (CHX26_14255). Then: (2R,3S)-3-Isopropylmalate <=> 2-Isopropylmaleate + H2O (R04001, EC 4.2.1.33). Catalysed by 3-isopropylmalate/(R)-2-methylmalate dehydratase large subunit: CHX26_05945, leuC; 3-isopropylmalate/(R)-2-methylmalate dehydratase small subunit: leuD.
3. (2R,3S)-3-Isopropylmalate => 4-Methyl-2-oxopentanoate. (2R,3S)-3-Isopropylmalate + NAD+ <=> (2S)-2-Isopropyl-3-oxosuccinate + NADH + H+ (R04426, EC 1.1.1.85). Catalysed by 3-isopropylmalate dehydrogenase: leuB (CHX26_12755). Then: 4-Methyl-2-oxopentanoate + CO2 <=> (2S)-2-Isopropyl-3-oxosuccinate (R01652). Non-enzymatic.

Isoleucine biosynthesis, pyruvate => 2-oxobutanoate (module M00535, partly present):
1. Pyruvate => (R)-2-Methylmalate. Reaction R07399. No gene is listed for this step.
2. (R)-2-Methylmalate => 2-Methylmaleate. (R)-2-Methylmalate <=> 2-Methylmaleate + H2O (R03896, EC 4.2.1.35). Catalysed by 3-isopropylmalate/(R)-2-methylmalate dehydratase large subunit: CHX26_05945, leuC; 3-isopropylmalate/(R)-2-methylmalate dehydratase small subunit: leuD.
3. 2-Methylmaleate => D-erythro-3-Methylmalate. 2-Methylmaleate + H2O <=> D-erythro-3-Methylmalate (R03898, EC 4.2.1.35). Catalysed by 3-isopropylmalate/(R)-2-methylmalate dehydratase large subunit: CHX26_05945, leuC; 3-isopropylmalate/(R)-2-methylmalate dehydratase small subunit: leuD.
4. D-erythro-3-Methylmalate => 2-Oxobutanoate. 2-Oxobutanoate + CO2 + NADH + H+ <=> D-erythro-3-Methylmalate + NAD+ (R00994, EC 1.1.1.85). Catalysed by 3-isopropylmalate dehydrogenase: leuB.

Further reactions:
L-Aspartate => 4-Phospho-L-aspartate. ATP + L-Aspartate <=> ADP + 4-Phospho-L-aspartate (R00480, EC 2.7.2.4). Catalysed by aspartate kinase: CHX26_00430.
4-Phospho-L-aspartate => L-Aspartate 4-semialdehyde. L-Aspartate 4-semialdehyde + Orthophosphate + NADP+ <=> 4-Phospho-L-aspartate + NADPH + H+ (R02291, EC 1.2.1.11). Catalysed by aspartate-semialdehyde dehydrogenase: CHX26_12050.
2-Oxoglutarate => Succinyl-CoA. 2-Oxoglutarate + CoA + NAD+ <=> Succinyl-CoA + CO2 + NADH + H+ (R08549, EC 1.2.1.105). Catalysed by 2-oxoglutarate dehydrogenase E1 component: CHX26_12500; dihydrolipoyl dehydrogenase: lpdA (CHX26_11040), lpdA (CHX26_12510); 2-oxoglutarate dehydrogenase E2 component (dihydrolipoamide succinyltransferase): CHX26_12505.
2-Oxoadipate => Glutaryl-CoA. 2-Oxoadipate + CoA + NAD+ <=> Glutaryl-CoA + CO2 + NADH + H+ (R01933, EC 1.2.1.-). Catalysed by dihydrolipoyl dehydrogenase: lpdA; 2-oxoglutarate dehydrogenase E2 component (dihydrolipoamide succinyltransferase): CHX26_12505.
Pyruvate => Acetyl-CoA. Pyruvate + CoA + NAD+ <=> Acetyl-CoA + CO2 + NADH + H+ (R00209, EC 1.2.1.104). Catalysed by pyruvate dehydrogenase E1 component subunit alpha: pdhA (CHX26_11210); pyruvate dehydrogenase E1 component subunit beta: CHX26_11205; dihydrolipoyl dehydrogenase: lpdA; pyruvate dehydrogenase E2 component (dihydrolipoyllysine-residue acetyltransferase): CHX26_11030.
3-Methyl-2-oxobutanoic acid => 2-Methylpropanoyl-CoA. 3-Methyl-2-oxobutanoic acid + CoA + NAD+ <=> 2-Methylpropanoyl-CoA + CO2 + NADH + H+ (R01210, EC 1.2.1.25). Catalysed by 2-oxoisovalerate dehydrogenase E1 component subunit alpha: CHX26_10165; 2-oxoisovalerate dehydrogenase E1 component subunit beta: CHX26_10170; dihydrolipoyl dehydrogenase: lpdA; 2-oxoisovalerate dehydrogenase E2 component (dihydrolipoyl transacylase): CHX26_10175; 2-oxoisovalerate dehydrogenase E1 component: CHX26_02895.
2-Oxobutanoate <=> (S)-2-Aminobutanoate. (S)-2-Aminobutanoate + 2-Oxoglutarate <=> 2-Oxobutanoate + L-Glutamate (R10991, EC 2.6.1.42). Catalysed by branched-chain amino acid aminotransferase: CHX26_12790.
(S)-3-Methyl-2-oxopentanoic acid => (S)-2-Methylbutanoyl-CoA. (S)-3-Methyl-2-oxopentanoic acid + CoA + NAD+ <=> (S)-2-Methylbutanoyl-CoA + CO2 + NADH + H+ (R03171, EC 1.2.1.25). Catalysed by 2-oxoisovalerate dehydrogenase E1 component subunit alpha: CHX26_10165; 2-oxoisovalerate dehydrogenase E1 component subunit beta: CHX26_10170; dihydrolipoyl dehydrogenase: lpdA; 2-oxoisovalerate dehydrogenase E2 component (dihydrolipoyl transacylase): CHX26_10175; 2-oxoisovalerate dehydrogenase E1 component: CHX26_02895.
alpha-Isopropylmalate => (2R,3S)-3-Isopropylmalate. (2R,3S)-3-Isopropylmalate <=> alpha-Isopropylmalate (R10170, EC 4.2.1.33). Catalysed by 3-isopropylmalate/(R)-2-methylmalate dehydratase large subunit: CHX26_05945, leuC; 3-isopropylmalate/(R)-2-methylmalate dehydratase small subunit: leuD.
(2R,3S)-3-Isopropylmalate => 4-Methyl-2-oxopentanoate. (2R,3S)-3-Isopropylmalate + NAD+ <=> 4-Methyl-2-oxopentanoate + CO2 + NADH + H+ (R10052, EC 1.1.1.85). Catalysed by 3-isopropylmalate dehydrogenase: leuB.
4-Methyl-2-oxopentanoate <=> L-Leucine. L-Leucine + 2-Oxoglutarate <=> 4-Methyl-2-oxopentanoate + L-Glutamate (R01090, EC 2.6.1.42). Catalysed by branched-chain amino acid aminotransferase: CHX26_12790.
4-Methyl-2-oxopentanoate => 3-Methylbutanoyl-CoA. 4-Methyl-2-oxopentanoate + CoA + NAD+ <=> 3-Methylbutanoyl-CoA + CO2 + NADH + H+ (R01651, EC 1.2.1.25). Catalysed by 2-oxoisovalerate dehydrogenase E1 component subunit alpha: CHX26_10165; 2-oxoisovalerate dehydrogenase E1 component subunit beta: CHX26_10170; dihydrolipoyl dehydrogenase: lpdA; 2-oxoisovalerate dehydrogenase E2 component (dihydrolipoyl transacylase): CHX26_10175; 2-oxoisovalerate dehydrogenase E1 component: CHX26_02895.
2-(2'-Methylthio)ethylmalic acid <=> 3-(2'-Methylthio)ethylmalic acid (R08620, EC 4.2.1.170). Catalysed by 3-isopropylmalate/(R)-2-methylmalate dehydratase large subunit: CHX26_05945, leuC.
Links 2-Oxo-5-methylthiopentanoic acid and Homomethionine. 2-Oxo-5-methylthiopentanoic acid + L-Amino acid <=> Homomethionine + 2-Oxo acid (R08622, EC 2.6.1.-). Catalysed by branched-chain amino acid aminotransferase: CHX26_12790.
2-(3'-Methylthio)propylmalic acid <=> 3-(3'-Methylthio)propylmalic acid (R08624, EC 4.2.1.170). Catalysed by 3-isopropylmalate/(R)-2-methylmalate dehydratase large subunit: CHX26_05945, leuC.
Links 2-Oxo-6-methylthiohexanoic acid and Dihomomethionine. 2-Oxo-6-methylthiohexanoic acid + L-Amino acid <=> Dihomomethionine + 2-Oxo acid (R08626, EC 2.6.1.-). Catalysed by branched-chain amino acid aminotransferase: CHX26_12790.
2-(4'-Methylthio)butylmalic acid <=> 3-(4'-Methylthio)butylmalic acid (R08628, EC 4.2.1.170). Catalysed by 3-isopropylmalate/(R)-2-methylmalate dehydratase large subunit: CHX26_05945, leuC.
2-(5'-Methylthio)pentylmalic acid <=> 3-(5'-Methylthio)pentylmalic acid (R08634, EC 4.2.1.170). Catalysed by 3-isopropylmalate/(R)-2-methylmalate dehydratase large subunit: CHX26_05945, leuC.
2-(6'-Methylthio)hexylmalic acid <=> 3-(6'-Methylthio)hexylmalic acid (R08641, EC 4.2.1.170). Catalysed by 3-isopropylmalate/(R)-2-methylmalate dehydratase large subunit: CHX26_05945, leuC.
2-(7'-Methylthio)heptylmalic acid <=> 3-(7'-Methylthio)heptylmalic acid (R08645, EC 4.2.1.170). Catalysed by 3-isopropylmalate/(R)-2-methylmalate dehydratase large subunit: CHX26_05945, leuC.

Modules complete in this genome:
Valine/isoleucine biosynthesis, pyruvate => valine / 2-oxobutanoate => isoleucine (M00019)
Ornithine biosynthesis, glutamate => ornithine (M00028)
Citrate cycle, first carbon oxidation, oxaloacetate => 2-oxoglutarate (M00010)
Citrate cycle, second carbon oxidation, 2-oxoglutarate => oxaloacetate (M00011)
Leucine biosynthesis, 2-oxoisovalerate => 2-oxoisocaproate (M00432)
Pyruvate oxidation, pyruvate => acetyl-CoA (M00307)
